Carbohydrates and related molecules in Streptococcus sobrinus DSM 20742 ATCC 33478
Subsystem of EMBL GEMs Streptococcus sobrinus DSM 20742 ATCC 33478, a genome-scale metabolic model of Streptococcus sobrinus DSM 20742 ATCC 33478. It holds 7 reactions and 3 genes.
The model file names no subsystems; reactions are grouped by the subsystem or pathway that their identifiers have in BiGG, VMH, KEGG or MetaCyc, so a group may be only a fragment of its pathway.

- L-Arabinose + H+ + NADPH <=> NADP+ + L Arabinitol in the cytosol. Arabinose reductase (EC 1.1.1.2, 1.1.1.21), encoded by DK181_RS00890.
- H2O + Cellobiose => 2 D-Glucose in the extracellular space. Beta glucosidase  cellobiose (EC 3.2.1.21, 3.2.1.74), encoded by WP_002962843.1.
- H2O + Alpha Methyl D glucoside => D-Glucose + Methanol in the extracellular space. Beta glucosidase  methyl alpha D glucoside (EC 3.2.1.21), encoded by WP_002962843.1.
- H2O + Beta Methylglucoside => D-Glucose + Methanol in the extracellular space. Beta glucosidase (EC 3.2.1.21), encoded by WP_002962843.1.
- 2 H2O + Dextrin => 2 D-Glucose in the cytosol. Maltodextrin glucosidase  dextrin, encoded by dexB.
- FAD + D-Sorbitol <=> FADH2 + L Sorbose in the cytosol. D sorbitol dehydrogenase (EC 1.1.99.21), no gene assigned.
- H+ + L-tartrate => CO2 + (R)-Glycerate in the cytosol. Tartrate decarboxylase (EC 4.1.1.73), no gene assigned.